Phenylalanine, tyrosine and tryptophan biosynthesis in Streptococcus suis (strain SC84)
Subsystem of Path2Models BMID000000140899, a genome-scale metabolic model of Streptococcus suis (strain SC84). It holds 21 reactions and 25 genes.
The model assigns no subsystems; reactions are grouped by the KEGG pathway of their KEGG reaction, so a group may be only a fragment of its pathway. Arrows are two-way because the pipeline did not curate directions.

1. L-tyrosine:2-oxoglutarate aminotransferase, EC 2.6.1.1, 2.6.1.5, 2.6.1.57, 2.6.1.9
   2-oxoglutarate + L-tyrosine zwitterion <=> 3-(4-hydroxyphenyl)pyruvate + L-glutamate  (intracellular)
   Genes: SSUSC84_0728

2. Prephenate:NAD+ oxidoreductase(decarboxylating), EC 1.3.1.12, 1.3.1.43, 1.3.1.52
   prephenate + NAD(+) <=> NADH(2-) + CO(2) + 3-(4-hydroxyphenyl)pyruvate  (intracellular)
   Genes: SSUSC84_1131 or MetaCyc_GJFC_1196_MONOMER

3. Prephenate:NADP+ oxidoreductase(decarboxylating), EC 1.3.1.13, 1.3.1.43
   CO(2) + 3-(4-hydroxyphenyl)pyruvate + NADPH <=> NADP(+) + prephenate  (intracellular)
   Genes: SSUSC84_1131

4. Shikimate:NADP+ 3-oxidoreductase, EC 1.1.1.25, 1.1.1.282
   H(+) + NADPH + 3-Dehydroshikimate <=> NADP(+) + shikimate  (intracellular)
   Genes: SSUSC84_1121 or MetaCyc_GJFC_1186_MONOMER

5. ATP:shikimate 3-phosphotransferase, EC 2.7.1.71
   H(+) + 3-phosphoshikimate + ADP <=> ATP + shikimate  (intracellular)
   Genes: SSUSC84_0534 or MetaCyc_GJFC_596_MONOMER

6. Shikimate:pyrroloquinoline-quinone 3-oxidoreductase, EC 1.1.5.8, 1.1.99.25
   3-Dehydroshikimate + pyrroloquinoline quinol(3-) <=> pyrroloquinoline quinone + shikimate  (intracellular)
   Genes: SSUSC84_1121

7. shikimate:NAD+ 3-oxidoreductase, EC 1.1.1.-, 1.1.1.25, 1.1.1.282
   H(+) + NADH(2-) + 3-Dehydroshikimate <=> shikimate + NAD(+)  (intracellular)
   Genes: SSUSC84_1121

8. L-phenylalanine:NAD+ oxidoreductase (deaminating), EC 1.4.1.20, 1.4.1.9
   H2O + NAD(+) + L-phenylalanine <=> H(+) + NADH(2-) + NH4(+) + keto-phenylpyruvate  (intracellular)
   Genes: SSUSC84_0728

9. L-Phenylalanine:oxygen oxidoreductase (deaminating), EC 1.4.3.2
   H2O + dioxygen + L-phenylalanine <=> NH4(+) + keto-phenylpyruvate + hydrogen peroxide  (intracellular)
   Genes: SSUSC84_0728

10. L-Tyrosine:oxygen oxidoreductase (deaminating), EC 1.4.3.2
   H(+) + H2O + dioxygen + L-tyrosine zwitterion <=> H(+) + NH4(+) + 3-(4-hydroxyphenyl)pyruvate + hydrogen peroxide  (intracellular)
   Genes: SSUSC84_0728

11. L-tyrosine:pyruvate aminotransferase, EC 2.6.1.58
   pyruvate + L-tyrosine zwitterion <=> 3-(4-hydroxyphenyl)pyruvate + L-alanine zwitterion  (intracellular)
   Genes: SSUSC84_0728

12. L-phenylalanine:pyruvate aminotransferase, EC 2.6.1.58
   pyruvate + L-phenylalanine <=> keto-phenylpyruvate + L-alanine zwitterion  (intracellular)
   Genes: SSUSC84_0728

13. L-Phenylalanine:2-oxoglutarate aminotransferase, EC 2.6.1.1, 2.6.1.24, 2.6.1.42, 2.6.1.5, 2.6.1.57, 2.6.1.58, 2.6.1.60, 2.6.1.7, 2.6.1.9
   2-oxoglutarate + L-phenylalanine <=> keto-phenylpyruvate + L-glutamate  (intracellular)
   Genes: SSUSC84_0728 or MetaCyc_GJFC_41_MONOMER or MetaCyc_GJFC_607_MONOMER

14. prephenate hydro-lyase (decarboxylating; phenylpyruvate-forming), EC 1.3.1.12, 4.2.1.51, 4.2.1.91
   H(+) + prephenate <=> CO(2) + H2O + keto-phenylpyruvate  (intracellular)
   Genes: SSUSC84_0535 or MetaCyc_GJFC_597_MONOMER

15. L-arogenate hydro-lyase (decarboxylating; L-phenylalanine-forming), EC 4.2.1.51, 4.2.1.91
   H(+) + L-arogenate(1-) <=> CO(2) + H2O + L-phenylalanine  (intracellular)
   Genes: SSUSC84_0535

16. Chorismate pyruvatemutase, EC 5.4.99.5
   chorismate(2-) <=> prephenate  (intracellular)
   Genes: SSUSC84_1383 or MetaCyc_GJFC_1453_MONOMER

17. Phosphoenolpyruvate:D-erythrose-4-phosphate C-(1-carboxyvinyl)transferase (phosphate hydrolysing, 2-carboxy-2-oxoethyl-forming), EC 2.5.1.54, 4.1.2.15
   H2O + D-erythrose 4-phosphate(2-) + phosphoenolpyruvate <=> 7-phospho-2-dehydro-3-deoxy-D-arabino-heptonate + phosphate  (intracellular)
   Genes: SSUSC84_1119 or SSUSC84_1120 or MetaCyc_GJFC_1184_MONOMER or MetaCyc_GJFC_1185_MONOMER

18. 2-Dehydro-3-deoxy-D-arabino-heptonate 7-phosphate phosphate-lyase (cyclyzing), EC 4.2.3.4, 4.6.1.3
   (-)-3-dehydroquinate + phosphate <=> 7-phospho-2-dehydro-3-deoxy-D-arabino-heptonate  (intracellular)
   Genes: SSUSC84_1122 or MetaCyc_GJFC_1187_MONOMER

19. 5-O-(1-Carboxyvinyl)-3-phosphoshikimate phosphate-lyase (chorismate-forming), EC 4.2.3.5
   chorismate(2-) + phosphate <=> 5-O-(1-carboxylatovinyl)-3-phosphonatoshikimate  (intracellular)
   Genes: SSUSC84_1132 or MetaCyc_GJFC_1197_MONOMER

20. Phosphoenolpyruvate:3-phosphoshikimate 5-O-(1-carboxyvinyl)-transferase, EC 2.5.1.19
   3-phosphoshikimate + phosphoenolpyruvate <=> 5-O-(1-carboxylatovinyl)-3-phosphonatoshikimate + phosphate  (intracellular)
   Genes: SSUSC84_0533 or MetaCyc_GJFC_595_MONOMER

21. 3-Dehydroquinate hydro-lyase, EC 4.2.1.10
   H2O + 3-Dehydroshikimate <=> (-)-3-dehydroquinate  (intracellular)
   Genes: SSUSC84_1133 or MetaCyc_GJFC_1198_MONOMER